Pentose Phosphate Pathway in Klebsiella pneumoniae strain KP5649
Subsystem of iYL1228 strain model KP5649, a genome-scale metabolic model of Klebsiella pneumoniae strain KP5649. It holds 10 reactions and 12 genes.

- D-Glucose 6-phosphate + NADP+ ⇌ 6-phospho-D-glucono-1,5-lactone + H+ + NADPH in the cytosol. Glucose 6-phosphate dehydrogenase (EC 1.1.1.363, 1.1.1.49), encoded by zwf.
- 6-phospho-D-glucono-1,5-lactone + H2O → 6-Phospho-D-gluconate + H+ in the cytosol. 6-phosphogluconolactonase (EC 3.1.1.31), encoded by ybhE.
- 6-Phospho-D-gluconate → 2-Dehydro-3-deoxy-D-gluconate 6-phosphate + H2O in the cytosol. 6-phosphogluconate dehydratase (EC 4.2.1.12), encoded by edd.
- 2-Dehydro-3-deoxy-D-gluconate 6-phosphate → Glyceraldehyde 3-phosphate + Pyruvate in the cytosol. 2-dehydro-3-deoxy-phosphogluconate aldolase (EC 4.1.2.14, 4.1.2.55), encoded by eda.
- Glyceraldehyde 3-phosphate + Sedoheptulose 7-phosphate ⇌ D-Erythrose 4-phosphate + D-Fructose 6-phosphate in the cytosol. Transaldolase (EC 2.2.1.2), encoded by talA or talA or talB.
- D-Erythrose 4-phosphate + D-Xylulose 5-phosphate ⇌ D-Fructose 6-phosphate + Glyceraldehyde 3-phosphate in the cytosol. Transketolase (EC 2.2.1.1), encoded by tktB or tktA or tktA.
- Alpha-D-Ribose 5-phosphate + D-Xylulose 5-phosphate ⇌ Glyceraldehyde 3-phosphate + Sedoheptulose 7-phosphate in the cytosol. Transketolase (EC 2.2.1.1), encoded by tktA or tktA or tktB.
- 6-Phospho-D-gluconate + NADP+ → CO2 + NADPH + D-Ribulose 5-phosphate in the cytosol. Phosphogluconate dehydrogenase (EC 1.1.1.351, 1.1.1.44), encoded by gnd.
- D-Ribulose 5-phosphate ⇌ D-Xylulose 5-phosphate in the cytosol. Ribulose 5-phosphate 3-epimerase (EC 5.1.3.1), encoded by rpe.
- Alpha-D-Ribose 5-phosphate ⇌ D-Ribulose 5-phosphate in the cytosol. Ribose-5-phosphate isomerase (EC 5.3.1.6), encoded by KPN_01125 or rpiA.

Genes: eda, edd, zwf, gnd, ybhE, rpe, KPN_01125, rpiA, talA, talB, tktA, tktB